One subsystem of halo_metacyc_kegg (Halo-GEM), a genome-scale metabolic model of an organism that the file does not name: 5 reactions and 5 genes.

1. methionine synthase;cob(I)alamin-dependent methionine synthase, EC 2.1.1.13
   5-METHYL-THF-GLU-N + L-homocysteine → L-methionine + H4PteGlun  (system)
   Genes: TD01GL001839

2. 5-methyltetrahydropteroyltriglutamate:homocysteine S-methyltransferase;methionine synthase;cobalamin-independent homocysteine transmethylase;cobalamin-independent methionine synthase;homocysteine methyltransferase, EC 2.1.1.14
   5-methyltetrahydropteroyl tri-L-glutamate + L-homocysteine ⇌ tetrahydropteroyl tri-L-glutamate + L-methionine  (system)
   Genes: TD01GL003123

3. homoserine O-succinyltransferase, EC 2.3.1.46
   L-homoserine + succinyl-CoA → coenzyme A + O-succinyl-L-homoserine  (system)
   Genes: TD01GL000384 or TD01GL000705

4. RXN-15124
   2-aminoprop-2-enoate → 2-iminopropanoate  (system)

5. 2-iminopropanoate deaminase, EC 3.5.99.10
   2-iminopropanoate + H2O → ammonium + pyruvate  (system)
   Genes: TD01GL003750

Genes: TD01GL003750, TD01GL001839, TD01GL003123, TD01GL000384, TD01GL000705

Subsystem: L-methionine biosynthesis I